# Metabolic pathways - Streptococcus pyogenes MGAS10750 (serotype M4) (part 3 of 4)
KEGG pathway spi01100
Organism: Streptococcus pyogenes MGAS10750 (serotype M4) (Prokaryotes > Bacteria > Bacilli > Streptococcus)
Projected from a reference pathway through KEGG orthologs, so not all of it need apply to this organism.

Further reactions:
  Succinate semialdehyde <=> Succinate. Succinate semialdehyde + NAD+ + H2O <=> Succinate + NADH + H+ (R00713, EC 1.2.1.16). Catalysed by succinate-semialdehyde dehydrogenase / glutarate-semialdehyde dehydrogenase: gabD.
  Succinate semialdehyde <=> Succinate. Succinate semialdehyde + NADP+ + H2O <=> Succinate + NADPH + H+ (R00714, EC 1.2.1.16, 1.2.1.79). Catalysed by succinate-semialdehyde dehydrogenase / glutarate-semialdehyde dehydrogenase: gabD.
  Phosphatidate <=> CDP-diacylglycerol. CTP + Phosphatidate <=> Diphosphate + CDP-diacylglycerol (R01799, EC 2.7.7.41). Catalysed by phosphatidate cytidylyltransferase: cdsA (MGAS10750_Spy1769).
  Hexadecanoic acid <=> Palmitoyl-CoA. ATP + Hexadecanoic acid + CoA <=> AMP + Palmitoyl-CoA + Diphosphate (R01280, EC 6.2.1.3). Catalysed by long-chain-fatty-acid---CoA ligase: MGAS10750_Spy0453.
  D-Ribose 5-phosphate <=> 5-Phospho-alpha-D-ribose 1-diphosphate. ATP + D-Ribose 5-phosphate <=> AMP + 5-Phospho-alpha-D-ribose 1-diphosphate (R01049, EC 2.7.6.1). Catalysed by ribose-phosphate pyrophosphokinase: prsA2 (MGAS10750_Spy0018), MGAS10750_Spy0996.
  2-Oxoadipate <=> Glutaryl-CoA. 2-Oxoadipate + CoA + NAD+ <=> Glutaryl-CoA + CO2 + NADH + H+ (R01933, EC 1.2.1.-). Catalysed by dihydrolipoyl dehydrogenase: acoL.
  Malonyl-[acyl-carrier protein] + Hexadecanoyl-[acp] <=> 3-Oxostearoyl-[acp]. Hexadecanoyl-[acp] + Malonyl-[acyl-carrier protein] <=> 3-Oxostearoyl-[acp] + Acyl-carrier protein + CO2 (R07762, EC 2.3.1.179). Catalysed by 3-oxoacyl-[acyl-carrier-protein] synthase II: fabF.
  3-Oxostearoyl-[acp] <=> (3R)-3-Hydroxyoctadecanoyl-[acyl-carrier protein]. 3-Oxostearoyl-[acp] + NADPH + H+ <=> (3R)-3-Hydroxyoctadecanoyl-[acyl-carrier protein] + NADP+ (R07763, EC 1.1.1.100). Catalysed by 3-oxoacyl-[acyl-carrier protein] reductase: MGAS10750_Spy0361, MGAS10750_Spy1549.
  (3R)-3-Hydroxyoctadecanoyl-[acyl-carrier protein] <=> (2E)-Octadecenoyl-[acp]. (3R)-3-Hydroxyoctadecanoyl-[acyl-carrier protein] <=> (2E)-Octadecenoyl-[acp] + H2O (R07764, EC 2.3.1.-, 4.2.1.-). Catalysed by 3-hydroxyacyl-[acyl-carrier-protein] dehydratase: fabZ.
  (2E)-Octadecenoyl-[acp] <=> Octadecanoyl-[acyl-carrier protein]. (2E)-Octadecenoyl-[acp] + NADH + H+ <=> Octadecanoyl-[acyl-carrier protein] + NAD+ (R07765, EC 1.3.1.9). Catalysed by enoyl-[acyl-carrier protein] reductase II: fabK, MGAS10750_Spy1552.
  Octanoic acid <=> [Lipoyl-carrier protein E2]-N6-octanoyl-L-lysine. ATP + Octanoic acid + Lipoyl-carrier protein E2 <=> [Lipoyl-carrier protein E2]-N6-octanoyl-L-lysine + AMP + Diphosphate (R12429, EC 6.3.1.20). Catalysed by lipoate---protein ligase: lplB (MGAS10750_Spy0910), lplA (MGAS10750_Spy1077).
  Retinol <=> Retinal. Retinol + NAD+ <=> Retinal + NADH + H+ (R02124, EC 1.1.1.1). Catalysed by alcohol dehydrogenase, propanol-preferring: adhA (MGAS10750_Spy0042).
  CoA <=> Acyl-carrier protein. CoA + Apo-[acyl-carrier protein] <=> Adenosine 3',5'-bisphosphate + Acyl-carrier protein (R01625, EC 2.7.8.7). Catalysed by holo-[acyl-carrier protein] synthase: alr (MGAS10750_Spy1592).
  Butanoyl-CoA <=> Acetoacetyl-CoA. Butanoyl-CoA + Acetoacetate <=> Butanoic acid + Acetoacetyl-CoA (R01365, EC 2.8.3.9). Catalysed by acetate CoA/acetoacetate CoA-transferase alpha subunit: atoD2 (MGAS10750_Spy0125), atoD1 (MGAS10750_Spy1454); acetate CoA/acetoacetate CoA-transferase beta subunit: MGAS10750_Spy0126, atoA (MGAS10750_Spy1455).
  Acetoacetyl-CoA <=> Acetoacetate. Acetoacetyl-CoA + Acetate <=> Acetoacetate + Acetyl-CoA (R01359, EC 2.8.3.8). Catalysed by acetate CoA/acetoacetate CoA-transferase alpha subunit: atoD2, atoD1; acetate CoA/acetoacetate CoA-transferase beta subunit: MGAS10750_Spy0126, atoA.
  Propanoyl-CoA <=> Propanoyl phosphate. Propanoyl-CoA + Orthophosphate <=> Propanoyl phosphate + CoA (R00921, EC 2.3.1.8). Catalysed by phosphate acetyltransferase: pta.
  L-Glutamate <=> L-Glutamine. L-Glutamine + H2O <=> L-Glutamate + Ammonia (R00256, EC 6.3.5.5). Catalysed by carbamoyl-phosphate synthase large subunit: carB; carbamoyl-phosphate synthase small subunit: carA.
  L-Glutamate <=> D-Glutamate (R00260, EC 5.1.1.3). Catalysed by glutamate racemase: glr (MGAS10750_Spy0297).
  Pyridoxine <=> Pyridoxine phosphate. ATP + Pyridoxine <=> ADP + Pyridoxine phosphate (R01909, EC 2.7.1.35). Catalysed by pyridoxine kinase: MGAS10750_Spy1072, thiD (MGAS10750_Spy1671).
  Ammonia <=> Carbamoyl phosphate. ATP + Ammonia + HCO3- <=> ADP + Carbamoyl phosphate + H2O (R00150, EC 2.7.2.2). Catalysed by carbamate kinase: arcC (MGAS10750_Spy1377).
  Acetyl phosphate <=> Acetate. Acetyl phosphate + H2O <=> Acetate + Orthophosphate (R00317, EC 3.6.1.7). Catalysed by acylphosphatase: MGAS10750_Spy0291.
  Pyruvate <=> Acetyl-CoA. Pyruvate + CoA + NAD+ <=> Acetyl-CoA + CO2 + NADH + H+ (R00209, EC 1.2.1.104). Catalysed by pyruvate dehydrogenase E1 component subunit alpha: acoA (MGAS10750_Spy0903); pyruvate dehydrogenase E1 component subunit beta: acoB (MGAS10750_Spy0904); dihydrolipoyl dehydrogenase: acoL; pyruvate dehydrogenase E2 component (dihydrolipoyllysine-residue acetyltransferase): acoC (MGAS10750_Spy0905).
  Pyruvate <=> Acetyl-CoA. Acetyl-CoA + Formate <=> CoA + Pyruvate (R00212, EC 2.3.1.54). Catalysed by formate C-acetyltransferase: pfl (MGAS10750_Spy1628).
  Pyruvate <=> (S)-Lactate. (S)-Lactate + NAD+ <=> Pyruvate + NADH + H+ (R00703, EC 1.1.1.27). Catalysed by L-lactate dehydrogenase: ldh (MGAS10750_Spy1022).
  Pyruvate <=> (R)-Lactate. (R)-Lactate + NAD+ <=> Pyruvate + NADH + H+ (R00704, EC 1.1.1.28). Catalysed by D-lactate dehydrogenase: ddh (MGAS10750_Spy1039).
  Pyruvate <=> L-Cysteine. L-Cysteine + H2O <=> Hydrogen sulfide + Pyruvate + Ammonia (R00782, EC 4.4.1.13). Catalysed by cysteine-S-conjugate beta-lyase: metB.
  L-Cystine <=> Thiocysteine. L-Cystine + H2O <=> Pyruvate + Ammonia + Thiocysteine (R02408, EC 4.4.1.13). Catalysed by cysteine-S-conjugate beta-lyase: metB.
  D-Alanine <=> D-Alanyl-D-alanine. ATP + 2 D-Alanine <=> ADP + Orthophosphate + D-Alanyl-D-alanine (R01150, EC 6.3.2.4). Catalysed by D-alanine-D-alanine ligase: ddlA (MGAS10750_Spy1266).
  D-Alanine <=> O-D-Alanyl-poly(ribitol phosphate). ATP + D-Alanine + Poly(ribitol phosphate) <=> AMP + Diphosphate + O-D-Alanyl-poly(ribitol phosphate) (R02718, EC 6.1.1.13). Catalysed by D-alanine--poly(phosphoribitol) ligase subunit 1: dltA (MGAS10750_Spy1166); D-alanine--poly(phosphoribitol) ligase subunit 2: MGAS10750_Spy1164.
  L-Cysteine + [Enzyme]-cysteine <=> [Enzyme]-S-sulfanylcysteine. [Enzyme]-cysteine + L-Cysteine <=> [Enzyme]-S-sulfanylcysteine + L-Alanine (R07460, EC 2.8.1.7). Catalysed by cysteine desulfurase: nifS1 (MGAS10750_Spy0718), nifS2 (MGAS10750_Spy0995).
  Phosphoenolpyruvate <=> Pyruvate. Nucleoside triphosphate + Pyruvate <=> NDP + Phosphoenolpyruvate (R02320, EC 2.7.1.40). Catalysed by pyruvate kinase: pyk.
  Oxaloacetate <=> Pyruvate. Oxaloacetate + 2 Sodium cation <=> Pyruvate + CO2 + 2 Sodium cation (R12212, EC 7.2.4.2). Catalysed by oxaloacetate decarboxylase (Na+ extruding) subunit alpha: oadA2 (MGAS10750_Spy1043), oadA1 (MGAS10750_Spy1059); oxaloacetate decarboxylase (Na+ extruding) subunit gamma: MGAS10750_Spy1044; carboxybiotin decarboxylase: MGAS10750_Spy1046, oadB (MGAS10750_Spy1052).
  2-Oxoglutarate <=> Succinyl-CoA. 2-Oxoglutarate + CoA + NAD+ <=> Succinyl-CoA + CO2 + NADH + H+ (R08549, EC 1.2.1.105). Catalysed by dihydrolipoyl dehydrogenase: acoL.
  2-Hydroxy-6-oxoocta-2,4,7-trienoate <=> 3-Vinylcatechol. 3-Vinylcatechol + Oxygen <=> 2-Hydroxy-6-oxoocta-2,4,7-trienoate (R05404, EC 1.13.11.2). Catalysed by catechol 2,3-dioxygenase: MGAS10750_Spy1879.
  2-Phenylacetamide <=> Phenylacetic acid. 2-Phenylacetamide + H2O <=> Phenylacetic acid + Ammonia (R02540, EC 3.5.1.4). Catalysed by amidase: amiC (MGAS10750_Spy0797), MGAS10750_Spy1788.
  GTP <=> Guanosine 3'-diphosphate 5'-triphosphate. ATP + GTP <=> AMP + Guanosine 3'-diphosphate 5'-triphosphate (R00429, EC 2.7.6.5). Catalysed by GTP diphosphokinase / guanosine-3',5'-bis(diphosphate) 3'-diphosphatase: relA (MGAS10750_Spy1780); GTP pyrophosphokinase: MGAS10750_Spy0771, MGAS10750_Spy0998.
  Guanosine 3',5'-bis(diphosphate) <=> GDP. Guanosine 3',5'-bis(diphosphate) + H2O <=> GDP + Diphosphate (R00336, EC 3.1.7.2). Catalysed by GTP diphosphokinase / guanosine-3',5'-bis(diphosphate) 3'-diphosphatase: relA.
  GDP <=> GTP. GTP + Pyruvate <=> GDP + Phosphoenolpyruvate (R00430, EC 2.7.1.40). Catalysed by pyruvate kinase: pyk.
  Guanine <=> GMP. GMP + Diphosphate <=> Guanine + 5-Phospho-alpha-D-ribose 1-diphosphate (R01229, EC 2.4.2.22, 2.4.2.8). Catalysed by hypoxanthine phosphoribosyltransferase: MGAS10750_Spy0012; xanthine phosphoribosyltransferase: xpt (MGAS10750_Spy1007).
  Xanthine <=> Xanthosine 5'-phosphate. Xanthosine 5'-phosphate + Diphosphate <=> Xanthine + 5-Phospho-alpha-D-ribose 1-diphosphate (R02142, EC 2.4.2.22, 2.4.2.8). Catalysed by hypoxanthine phosphoribosyltransferase: MGAS10750_Spy0012; xanthine phosphoribosyltransferase: xpt.
  Xanthosine 5'-phosphate <=> Xanthosine. Xanthosine 5'-phosphate + H2O <=> Xanthosine + Orthophosphate (R02719, EC 3.1.3.5). Catalysed by 5'-nucleotidase: MGAS10750_Spy0770.
  Xanthosine <=> Xanthine. Xanthosine + Orthophosphate <=> Xanthine + alpha-D-Ribose 1-phosphate (R02297, EC 2.4.2.1). Catalysed by purine-nucleoside phosphorylase: punA; purine-nucleoside phosphorylase: deoD2.
  dGTP <=> dGMP. dGTP + H2O <=> dGMP + Diphosphate (R01855, EC 3.6.1.-). Catalysed by XTP/dITP diphosphohydrolase: MGAS10750_Spy0298.
  Deoxyguanosine <=> dGMP. dGMP + H2O <=> Deoxyguanosine + Orthophosphate (R01968, EC 3.1.3.5). Catalysed by 5'-nucleotidase: MGAS10750_Spy0770.
  Deoxyguanosine <=> Guanine. Deoxyguanosine + Orthophosphate <=> Guanine + 2-Deoxy-D-ribose 1-phosphate (R01969, EC 2.4.2.1). Catalysed by purine-nucleoside phosphorylase: punA; purine-nucleoside phosphorylase: deoD2.
  GTP <=> dGTP. GTP + Formate <=> dGTP + CO2 + H2O (R11633, EC 1.1.98.6). Catalysed by ribonucleoside-triphosphate reductase (formate): nrdD (MGAS10750_Spy1885).
  Dihydrofolate <=> Folate. Dihydrofolate + NAD+ <=> Folate + NADH + H+ (R02235, EC 1.5.1.3). Catalysed by dihydrofolate reductase: dyr.
  Folate <=> Tetrahydrofolate. Tetrahydrofolate + 2 NAD+ <=> Folate + 2 NADH + 2 H+ (R00937, EC 1.5.1.3). Catalysed by dihydrofolate reductase: dyr.
  Tetrahydrofolate <=> Folinic acid. Folinic acid + L-Glutamate <=> Tetrahydrofolate + N-Formyl-L-glutamate (R03189, EC 2.1.2.5). Catalysed by glutamate formiminotransferase / 5-formyltetrahydrofolate cyclo-ligase: MGAS10750_Spy1864.
  Folinic acid <=> 5,10-Methenyltetrahydrofolate. ATP + Folinic acid + H+ <=> ADP + Orthophosphate + 5,10-Methenyltetrahydrofolate (R02301, EC 6.3.3.2). Catalysed by glutamate formiminotransferase / 5-formyltetrahydrofolate cyclo-ligase: MGAS10750_Spy1864.
  Tetrahydrofolate <=> 10-Formyltetrahydrofolate. L-Methionyl-tRNA + 10-Formyltetrahydrofolate <=> Tetrahydrofolate + N-Formylmethionyl-tRNA (R03940, EC 2.1.2.9). Catalysed by methionyl-tRNA formyltransferase: MGAS10750_Spy1447.
  Tetrahydrofolate <=> 5,10-Methenyltetrahydrofolate. 5'-Phosphoribosylglycinamide + 5,10-Methenyltetrahydrofolate + H2O <=> 5'-Phosphoribosyl-N-formylglycinamide + Tetrahydrofolate (R04326, EC 2.1.2.2). Catalysed by phosphoribosylglycinamide formyltransferase 1: purN.
  Folate <=> Tetrahydrofolate. Tetrahydrofolate + 2 NADP+ <=> Folate + 2 NADPH + 2 H+ (R00940, EC 1.5.1.3). Catalysed by dihydrofolate reductase: dyr.
  Dihydrofolate <=> Folate. Dihydrofolate + NADP+ <=> Folate + NADPH + H+ (R02236, EC 1.5.1.3). Catalysed by dihydrofolate reductase: dyr.
  Adenosine <=> Adenine. Adenosine + Orthophosphate <=> Adenine + alpha-D-Ribose 1-phosphate (R01561, EC 2.4.2.1). Catalysed by purine-nucleoside phosphorylase: punA; purine-nucleoside phosphorylase: deoD2.
  AMP <=> Adenine. AMP + Diphosphate <=> Adenine + 5-Phospho-alpha-D-ribose 1-diphosphate (R00190, EC 2.4.2.7). Catalysed by adenine phosphoribosyltransferase: apt (MGAS10750_Spy0822).
  dATP <=> dADP. dATP + Pyruvate <=> dADP + Phosphoenolpyruvate (R01138, EC 2.7.1.40). Catalysed by pyruvate kinase: pyk.
  dADP <=> dAMP. ATP + dAMP <=> ADP + dADP (R01547, EC 2.7.4.3). Catalysed by adenylate kinase: adk.
  dAMP <=> Deoxyadenosine. dAMP + H2O <=> Deoxyadenosine + Orthophosphate (R02088, EC 3.1.3.5). Catalysed by 5'-nucleotidase: MGAS10750_Spy0770.
  Deoxyadenosine <=> Adenine. Deoxyadenosine + Orthophosphate <=> Adenine + 2-Deoxy-D-ribose 1-phosphate (R02557, EC 2.4.2.1). Catalysed by purine-nucleoside phosphorylase: punA; purine-nucleoside phosphorylase: deoD2.
  ATP <=> dATP. ATP + Formate <=> dATP + CO2 + H2O (R11634, EC 1.1.98.6). Catalysed by ribonucleoside-triphosphate reductase (formate): nrdD.
  L-Methionine <=> L-Methionine S-oxide. L-Methionine + Thioredoxin disulfide + H2O <=> L-Methionine S-oxide + Thioredoxin (R02025, EC 1.8.4.14). Catalysed by L-methionine (R)-S-oxide reductase: MGAS10750_Spy1213.
  1-(5'-Phosphoribosyl)-5-amino-4-imidazolecarboxamide <=> 5-Amino-4-imidazolecarboxyamide. 1-(5'-Phosphoribosyl)-5-amino-4-imidazolecarboxamide + Diphosphate <=> 5-Amino-4-imidazolecarboxyamide + 5-Phospho-alpha-D-ribose 1-diphosphate (R04378, EC 2.4.2.7). Catalysed by adenine phosphoribosyltransferase: apt.
  Hypoxanthine <=> Deoxyinosine. Deoxyinosine + Orthophosphate <=> Hypoxanthine + 2-Deoxy-D-ribose 1-phosphate (R02748, EC 2.4.2.1). Catalysed by purine-nucleoside phosphorylase: punA; purine-nucleoside phosphorylase: deoD2.
  IMP <=> Hypoxanthine. IMP + Diphosphate <=> Hypoxanthine + 5-Phospho-alpha-D-ribose 1-diphosphate (R01132, EC 2.4.2.8). Catalysed by hypoxanthine phosphoribosyltransferase: MGAS10750_Spy0012.
  IMP <=> GMP. IMP + Ammonia + NADP+ <=> GMP + NADPH + H+ (R01134, EC 1.7.1.7). Catalysed by GMP reductase: guaC (MGAS10750_Spy1006).
  Dimethylallyl diphosphate <=> tRNA containing 6-isopentenyladenosine. Dimethylallyl diphosphate + tRNA adenine <=> Diphosphate + tRNA containing 6-isopentenyladenosine (R01122, EC 2.5.1.75). Catalysed by tRNA dimethylallyltransferase: miaA (MGAS10750_Spy0816).
  3-Methyl-2-oxobutanoic acid <=> L-Valine. L-Valine + Pyruvate <=> 3-Methyl-2-oxobutanoic acid + L-Alanine (R01215, EC 2.6.1.66). Catalysed by alanine-synthesizing transaminase: MGAS10750_Spy1573.
  2-Oxobutanoate <=> Propanoyl-CoA. 2-Oxobutanoate + CoA <=> Propanoyl-CoA + Formate (R06987, EC 2.3.1.54). Catalysed by formate C-acetyltransferase: pfl.
  D-Fructose <=> D-Fructose 6-phosphate. ATP + D-Fructose <=> ADP + D-Fructose 6-phosphate (R00760, EC 2.7.1.4). Catalysed by fructokinase: scrK (MGAS10750_Spy1598).
  D-Fructose 1-phosphate <=> Glycerone phosphate. D-Fructose 1-phosphate <=> Glycerone phosphate + D-Glyceraldehyde (R02568, EC 4.1.2.13). Catalysed by fructose-bisphosphate aldolase, class II: fba.
  D-Fructose 1-phosphate <=> D-Fructose 1,6-bisphosphate. ATP + D-Fructose 1-phosphate <=> ADP + D-Fructose 1,6-bisphosphate (R13203, EC 2.7.1.56). Catalysed by 1-phosphofructokinase: fruB (MGAS10750_Spy0752).
  D-Mannose <=> D-Mannose 6-phosphate. Protein N(pi)-phospho-L-histidine + D-Mannose <=> Protein histidine + D-Mannose 6-phosphate (R02630, EC 2.7.1.191). Catalysed by mannose PTS system EIIA component: MGAS10750_Spy0931; mannose PTS system EIIAB component: manL (MGAS10750_Spy1538); mannose PTS system EIIC component: ptsC (MGAS10750_Spy0933), manM (MGAS10750_Spy1539); mannose PTS system EIID component: ptsD (MGAS10750_Spy0934), manN (MGAS10750_Spy1540).
  D-Fructose <=> D-Fructose 1-phosphate. Protein N(pi)-phospho-L-histidine + D-Fructose <=> Protein histidine + D-Fructose 1-phosphate (R03232, EC 2.7.1.202). Catalysed by fructose PTS system EIIBC or EIIC component: fruA (MGAS10750_Spy0753).
  beta-D-Glucose <=> beta-D-Glucose 6-phosphate. ATP + beta-D-Glucose <=> ADP + beta-D-Glucose 6-phosphate (R01600, EC 2.7.1.2). Catalysed by glucokinase: glcK.
  CMP <=> Cytidine. CMP + H2O <=> Cytidine + Orthophosphate (R00511, EC 3.1.3.5). Catalysed by 5'-nucleotidase: MGAS10750_Spy0770.
  Cytidine <=> Uridine. Cytidine + H2O <=> Uridine + Ammonia (R01878, EC 3.5.4.5). Catalysed by cytidine deaminase: cdd (MGAS10750_Spy1092), MGAS10750_Spy1706.
  CMP <=> Cytidine. ATP + Cytidine <=> ADP + CMP (R00513, EC 2.7.1.48). Catalysed by uridine kinase: udk (MGAS10750_Spy1216).
  CMP <=> Cytidine. UTP + Cytidine <=> UDP + CMP (R00516). Catalysed by uridine kinase: udk.
  CMP <=> Cytidine. GTP + Cytidine <=> GDP + CMP (R00517, EC 2.7.1.48). Catalysed by uridine kinase: udk.
  CMP <=> Cytidine. dATP + Cytidine <=> dADP + CMP (R01548). Catalysed by uridine kinase: udk.
  CMP <=> Cytidine. dGTP + Cytidine <=> dGDP + CMP (R02091). Catalysed by uridine kinase: udk.
  CMP <=> Cytidine. dCTP + Cytidine <=> dCDP + CMP (R02371). Catalysed by uridine kinase: udk.
  CMP <=> Cytidine. dUTP + Cytidine <=> dUDP + CMP (R02372). Catalysed by uridine kinase: udk.
  CDP <=> CMP. ATP + CMP <=> ADP + CDP (R00512, EC 2.7.4.25). Catalysed by CMP/dCMP kinase: cmk (MGAS10750_Spy0705).
  dUDP <=> dUMP. ATP + dUMP <=> ADP + dUDP (R02098, EC 2.7.4.9). Catalysed by dTMP kinase: tmk.
  dUMP <=> dCMP. dCMP + H2O <=> dUMP + Ammonia (R01663, EC 3.5.4.12). Catalysed by dCMP deaminase: comEB (MGAS10750_Spy1607).
  dUTP <=> UTP. UTP + Formate <=> dUTP + CO2 + H2O (R11635, EC 1.1.98.6). Catalysed by ribonucleoside-triphosphate reductase (formate): nrdD.
  CTP <=> dCTP. CTP + Formate <=> dCTP + CO2 + H2O (R11636, EC 1.1.98.6). Catalysed by ribonucleoside-triphosphate reductase (formate): nrdD.
  Glutaconyl-1-CoA <=> Crotonoyl-CoA. Glutaconyl-1-CoA <=> Crotonoyl-CoA + CO2 (R03028, EC 1.3.8.6, 7.2.4.5). Catalysed by carboxybiotin decarboxylase: MGAS10750_Spy1046, oadB.
  L-Serine <=> Dehydroalanine. L-Serine <=> Dehydroalanine + H2O (R00590, EC 4.3.1.17). Catalysed by L-serine dehydratase: sdhB, sdhA.
  L-Serine <=> 5,10-Methylenetetrahydromethanopterin. L-Serine + 5,6,7,8-Tetrahydromethanopterin <=> 5,10-Methylenetetrahydromethanopterin + Glycine + H2O (R09099, EC 2.1.2.1). Catalysed by glycine hydroxymethyltransferase: glyA.
  Hydroxyproline <=> L-1-Pyrroline-3-hydroxy-5-carboxylate. Hydroxyproline + NAD+ <=> L-1-Pyrroline-3-hydroxy-5-carboxylate + NADH + H+ (R03291, EC 1.5.1.2). Catalysed by pyrroline-5-carboxylate reductase: proC.
  Hydroxyproline <=> L-1-Pyrroline-3-hydroxy-5-carboxylate. Hydroxyproline + NADP+ <=> L-1-Pyrroline-3-hydroxy-5-carboxylate + NADPH + H+ (R03293, EC 1.5.1.2). Catalysed by pyrroline-5-carboxylate reductase: proC.
  alpha-D-Ribose 1-phosphate <=> D-Ribose 5-phosphate (R01057, EC 5.4.2.2, 5.4.2.7). Catalysed by phosphoglucomutase: pgmA; phosphopentomutase: deoB (MGAS10750_Spy0788).
  UMP <=> Uridine. UMP + H2O <=> Uridine + Orthophosphate (R00963, EC 3.1.3.5). Catalysed by 5'-nucleotidase: MGAS10750_Spy0770.
  UMP <=> Uracil. UMP + Diphosphate <=> Uracil + 5-Phospho-alpha-D-ribose 1-diphosphate (R00966, EC 2.4.2.9). Catalysed by uracil phosphoribosyltransferase: upp (MGAS10750_Spy0323); pyrimidine operon attenuation protein / uracil phosphoribosyltransferase: pyrR (MGAS10750_Spy0728).
  UMP <=> Uridine. UTP + Uridine <=> UDP + UMP (R00967). Catalysed by uridine kinase: udk.
  UMP <=> Uridine. GTP + Uridine <=> GDP + UMP (R00968, EC 2.7.1.48). Catalysed by uridine kinase: udk.
  UMP <=> Uridine. ITP + Uridine <=> IDP + UMP (R00970). Catalysed by uridine kinase: udk.
  UMP <=> Uridine. dGTP + Uridine <=> dGDP + UMP (R01880). Catalysed by uridine kinase: udk.
  UMP <=> Uridine. dTTP + Uridine <=> dTDP + UMP (R02097). Catalysed by uridine kinase: udk.
  UMP <=> Uridine. dCTP + Uridine <=> dCDP + UMP (R02327). Catalysed by uridine kinase: udk.
  UMP <=> Uridine. dUTP + Uridine <=> dUDP + UMP (R02332). Catalysed by uridine kinase: udk.
  Riboflavin <=> FMN. FMN + H2O <=> Riboflavin + Orthophosphate (R00548, EC 3.1.3.2). Catalysed by acid phosphatase (class B): MGAS10750_Spy0986.
  Thiamin diphosphate <=> Thiamin monophosphate. Thiamin diphosphate + H2O <=> Thiamin monophosphate + Orthophosphate (R00615, EC 3.6.1.-). Catalysed by ribosome biogenesis GTPase / thiamine phosphate phosphatase: MGAS10750_Spy0218.
  Thiamin diphosphate <=> Thiamin triphosphate. Thiamin diphosphate + ADP <=> Thiamin triphosphate + AMP (R11319, EC 2.7.4.3). Catalysed by adenylate kinase: adk.
  Inositol 1-phosphate <=> myo-Inositol. Inositol 1-phosphate + H2O <=> myo-Inositol + Orthophosphate (R01185, EC 3.1.3.25). Catalysed by myo-inositol-1(or 4)-monophosphatase: MGAS10750_Spy1107, MGAS10750_Spy1108.
  UDP-N-acetylmuramoyl-L-alanyl-gamma-D-glutamyl-meso-2,6-diaminopimelate <=> UDP-N-acetylmuramoyl-L-alanyl-D-glutamyl-6-carboxy-L-lysyl-D-alanyl-D-alanine. ATP + UDP-N-acetylmuramoyl-L-alanyl-gamma-D-glutamyl-meso-2,6-diaminopimelate + D-Alanyl-D-alanine <=> ADP + Orthophosphate + UDP-N-acetylmuramoyl-L-alanyl-D-glutamyl-6-carboxy-L-lysyl-D-alanyl-D-alanine (R04617, EC 6.3.2.10). Catalysed by UDP-N-acetylmuramoyl-tripeptide--D-alanyl-D-alanine ligase: murF (MGAS10750_Spy1265).
  UDP-N-acetylmuramoyl-L-alanyl-D-glutamyl-6-carboxy-L-lysyl-D-alanyl-D-alanine <=> Undecaprenyl-diphospho-N-acetylmuramoyl-L-alanyl-D-glutamyl-meso-2,6-diaminopimeloyl-D-alanyl-D-alanine. UDP-N-acetylmuramoyl-L-alanyl-D-glutamyl-6-carboxy-L-lysyl-D-alanyl-D-alanine + di-trans,poly-cis-Undecaprenyl phosphate <=> UMP + Undecaprenyl-diphospho-N-acetylmuramoyl-L-alanyl-D-glutamyl-meso-2,6-diaminopimeloyl-D-alanyl-D-alanine (R05630, EC 2.7.8.13). Catalysed by phospho-N-acetylmuramoyl-pentapeptide-transferase: MGAS10750_Spy1475.
  Undecaprenyl-diphospho-N-acetylmuramoyl-L-alanyl-D-glutamyl-meso-2,6-diaminopimeloyl-D-alanyl-D-alanine <=> Undecaprenyl-diphospho-N-acetylmuramoyl-(N-acetylglucosamine)-L-alanyl-D-glutamyl-meso-2,6-diaminopimeloyl-D-alanyl-D-alanine. Undecaprenyl-diphospho-N-acetylmuramoyl-L-alanyl-D-glutamyl-meso-2,6-diaminopimeloyl-D-alanyl-D-alanine + UDP-N-acetyl-alpha-D-glucosamine <=> Undecaprenyl-diphospho-N-acetylmuramoyl-(N-acetylglucosamine)-L-alanyl-D-glutamyl-meso-2,6-diaminopimeloyl-D-alanyl-D-alanine + UDP (R05032, EC 2.4.1.227). Catalysed by UDP-N-acetylglucosamine--N-acetylmuramyl-(pentapeptide) pyrophosphoryl-undecaprenol N-acetylglucosamine transferase: murG (MGAS10750_Spy1360).
  Sucrose <=> D-Glucose + D-Fructose. Sucrose + H2O <=> D-Fructose + D-Glucose (R00801, EC 3.2.1.26). Catalysed by beta-fructofuranosidase: scrB (MGAS10750_Spy1602).
  alpha,alpha'-Trehalose 6-phosphate <=> D-Glucose. H2O + alpha,alpha'-Trehalose 6-phosphate <=> D-Glucose + D-Glucose 6-phosphate (R00837, EC 3.2.1.93). Catalysed by trehalose-6-phosphate hydrolase: dexS (MGAS10750_Spy1875).
  (Indol-3-yl)acetamide <=> Indole-3-acetate. (Indol-3-yl)acetamide + H2O <=> Indole-3-acetate + Ammonia (R03096, EC 3.5.1.4). Catalysed by amidase: amiC, MGAS10750_Spy1788.
  Nicotinate D-ribonucleotide <=> Nicotinate. Nicotinate D-ribonucleotide + Diphosphate + ADP + Orthophosphate <=> Nicotinate + 5-Phospho-alpha-D-ribose 1-diphosphate + ATP + H2O + H+ (R01724, EC 6.3.4.21). Catalysed by nicotinate phosphoribosyltransferase: nadE (MGAS10750_Spy1467).
  Nicotinate D-ribonucleotide <=> Nicotinate D-ribonucleoside. Nicotinate D-ribonucleotide + H2O <=> Nicotinate D-ribonucleoside + Orthophosphate (R03346, EC 3.1.3.5). Catalysed by 5'-nucleotidase: MGAS10750_Spy0770.
  Nicotinate D-ribonucleoside <=> Nicotinate. Nicotinate D-ribonucleoside + Orthophosphate <=> Nicotinate + alpha-D-Ribose 1-phosphate + H+ (R02295, EC 2.4.2.1). Catalysed by purine-nucleoside phosphorylase: punA; purine-nucleoside phosphorylase: deoD2.
  NAD+ <=> Nicotinamide. NAD+ + H2O <=> Nicotinamide + ADP-ribose (R00102, EC 3.2.2.5). Catalysed by NAD+ glycohydrolase: nga (MGAS10750_Spy0145).
  NAD+ <=> NADP+. ATP + NAD+ <=> ADP + NADP+ (R00104, EC 2.7.1.23). Catalysed by NAD+ kinase: MGAS10750_Spy0999.
  dGDP <=> dGTP. dGTP + Pyruvate <=> dGDP + Phosphoenolpyruvate (R01858, EC 2.7.1.40). Catalysed by pyruvate kinase: pyk.
  dGDP <=> dGMP. ATP + dGMP <=> ADP + dGDP (R02090, EC 2.7.4.8). Catalysed by guanylate kinase: gmk.
  dCDP <=> dCMP. ATP + dCMP <=> ADP + dCDP (R01665, EC 2.7.4.25). Catalysed by CMP/dCMP kinase: cmk.
  L-Alanine <=> D-Alanine (R00401, EC 5.1.1.1). Catalysed by alanine racemase: acpS (MGAS10750_Spy1591).
  2,3-Dihydroxytoluene <=> 2-Hydroxy-6-keto-2,4-heptadienoate. 2,3-Dihydroxytoluene + Oxygen <=> 2-Hydroxy-6-keto-2,4-heptadienoate (R04089, EC 1.13.11.2). Catalysed by catechol 2,3-dioxygenase: MGAS10750_Spy1879.
  L-Citrulline <=> L-Arginine. L-Arginine + H2O <=> L-Citrulline + Ammonia (R00552, EC 3.5.3.6). Catalysed by arginine deiminase: arcA (MGAS10750_Spy1382).
  4-Guanidinobutanamide <=> 4-Guanidinobutanoate. 4-Guanidinobutanamide + H2O <=> 4-Guanidinobutanoate + Ammonia (R03180, EC 3.5.1.4). Catalysed by amidase: amiC, MGAS10750_Spy1788.
  Pyridoxamine phosphate <=> Pyridoxamine. ATP + Pyridoxamine <=> ADP + Pyridoxamine phosphate (R02493, EC 2.7.1.35). Catalysed by pyridoxine kinase: MGAS10750_Spy1072, thiD.
  O-Phospho-L-serine <=> L-Cysteine. O-Phospho-L-serine + Hydrogen sulfide <=> L-Cysteine + Orthophosphate (R07274, EC 2.5.1.47). Catalysed by cysteine synthase: cysM.
  Thymidine <=> dTMP. ATP + Thymidine <=> ADP + dTMP (R01567, EC 2.7.1.21). Catalysed by thymidine kinase: tdk2 (MGAS10750_Spy1011).
  Thymidine <=> dTMP. dTMP + H2O <=> Thymidine + Orthophosphate (R01569, EC 3.1.3.5). Catalysed by 5'-nucleotidase: MGAS10750_Spy0770.
  Biotin <=> Biotinyl-5'-AMP. ATP + Biotin <=> Diphosphate + Biotinyl-5'-AMP (R01074, EC 6.3.4.15). Catalysed by BirA family transcriptional regulator, biotin operon repressor / biotin---[acetyl-CoA-carboxylase] ligase: birA (MGAS10750_Spy1209).
  Biotinyl-5'-AMP <=> Holo-[carboxylase]. Biotinyl-5'-AMP + Apo-[carboxylase] <=> AMP + Holo-[carboxylase] (R05145, EC 6.3.4.15). Catalysed by BirA family transcriptional regulator, biotin operon repressor / biotin---[acetyl-CoA-carboxylase] ligase: birA.
  HCO3- <=> CO2. HCO3- + H+ <=> CO2 + H2O (R10092, EC 4.2.1.1). Catalysed by carbonic anhydrase: MGAS10750_Spy0196.
  Starch <=> Dextrin. Starch <=> Dextrin + Maltose (R02112, EC 3.2.1.133). Catalysed by cyclomaltodextrinase / maltogenic alpha-amylase / neopullulanase: amyB (MGAS10750_Spy1159).
  Starch <=> Cyclomaltodextrin (R11260, EC 2.4.1.19). Catalysed by cyclomaltodextrin glucanotransferase: amyA (MGAS10750_Spy1158).
  Cyclomaltodextrin <=> Maltodextrin. Cyclomaltodextrin + H2O <=> Maltodextrin (R03122, EC 3.2.1.54). Catalysed by cyclomaltodextrinase / maltogenic alpha-amylase / neopullulanase: amyB.
  Maltodextrin <=> Maltose. Maltodextrin + H2O <=> Maltose (R11262, EC 3.2.1.133). Catalysed by cyclomaltodextrinase / maltogenic alpha-amylase / neopullulanase: amyB.
  Maltose <=> D-Glucose. Amylose + n D-Glucose <=> n Maltose (R05196, EC 2.4.1.25). Catalysed by 4-alpha-glucanotransferase: malM.
  Tetrahydrobiopterin <=> 7,8-Dihydrobiopterin. Tetrahydrobiopterin + NADP+ <=> 7,8-Dihydrobiopterin + NADPH + H+ (R11765, EC 1.5.1.3). Catalysed by dihydrofolate reductase: dyr.
  N-Acetylneuraminate <=> N-Acetyl-D-mannosamine. N-Acetylneuraminate <=> N-Acetyl-D-mannosamine + Pyruvate (R01811, EC 4.1.3.3). Catalysed by N-acetylneuraminate lyase: nanH (MGAS10750_Spy0212).
  (GalNAc)2 (GlcA)1 (S)2 <=> DWA-2. G12336 + H2O <=> DWA-2 + N-Acetylgalactosamine 4-sulfate (R07825, EC 3.2.1.35). Catalysed by hyaluronoglucosaminidase: MGAS10750_Spy0615, hyl.
